Fructose and mannose metabolism in Lactobacillus delbrueckii
Subsystem of Lactobacillus delbrueckii ZN7a-9 (Tjmoutinho/Lactobacillus), a genome-scale metabolic model of Lactobacillus delbrueckii. It holds 7 reactions and 7 genes.
The model file names no subsystems; reactions are grouped by the subsystem or pathway that their identifiers have in BiGG, VMH, KEGG or MetaCyc, so a group may be only a fragment of its pathway.

reaction | equation | compartment | EC | gene rule | PMID
ATP:6-deoxy-L-galactose 1-phosphotransferase | ATP + L-Fucose <=> ADP + H+ + L-Fucose 1-phosphate | cytosol | 2.7.1.52 | 1217420_._3_._peg_._1207 | -
ATP:D-fructose 1-phosphotransferase | ATP + D-Fructose <=> ADP + H+ + D-fructose-1-phosphate | cytosol | 2.7.1.3 | 1217420_._3_._peg_._1117 | -
ATP:D-fructose-1-phosphate 6-phosphotransferase | ATP + D-fructose-1-phosphate <=> ADP + H+ + D-fructose-1,6-bisphosphate | cytosol | 2.7.1.56 | 1217420_._3_._peg_._1207 | -
D-Fructose 1-phosphate D-glyceraldehyde-3-phosphate-lyase | D-fructose-1-phosphate <=> Glycerone-phosphate + D-Glyceraldehyde | cytosol | 4.1.2.13 | 1217420_._3_._peg_._1361 | -
L-Rhamnulose-1-phosphate lactaldehyde-lyase | L-Rhamnulose 1-phosphate <=> Glycerone-phosphate + L-Lactaldehyde | cytosol | 4.1.2.19 | 1217420_._3_._peg_._508 | -
ATP:D-glyceraldehyde 3-phosphotransferase | ATP + D-Glyceraldehyde <=> ADP + H+ + Glyceraldehyde3-phosphate | cytosol | 2.7.1.28 | 1217420_._3_._peg_._739 | -
D-Mannose 6-phosphate 1,6-phosphomutase | D-mannose-6-phosphate <=> D-Mannose1-phosphate | cytosol | 5.4.2.8 | 1217420_._3_._peg_._1557 or 1217420_._3_._peg_._871 | -

Genes: 1217420_._3_._peg_._739, 1217420_._3_._peg_._1207, 1217420_._3_._peg_._1117, 1217420_._3_._peg_._1361, 1217420_._3_._peg_._508, 1217420_._3_._peg_._1557, 1217420_._3_._peg_._871